EMBL GEMs Helicobacter bilis AAQJH: Transport, Outer Membrane Porin
Organism: Helicobacter bilis AAQJH
53 reactions and 2 genes.
The model file names no subsystems; reactions are grouped by the subsystem or pathway that their identifiers have in BiGG, VMH, KEGG or MetaCyc, so a group may be only a fragment of its pathway.

reaction | equation | compartment | EC | gene rule | PMID
3PEPTtex: LalaDgluMdap (tripeptide) transport via diffusion (extracellular to periplasm) | L-alanine-D-glutamate-meso-2,6-diaminoheptanedioate [extracellular space] ⇌ L-alanine-D-glutamate-meso-2,6-diaminoheptanedioate [periplasm] | several | - | - | -
ACtex: Acetate transport via diffusion (extracellular to periplasm) | Acetate [extracellular space] ⇌ Acetate [periplasm] | several | - | WP_005218539.1 or WP_077390031.1 | -
AKGtex: Alpha-ketoglutarate transport via diffusion (extracellular to periplasm) | 2-Oxoglutarate [extracellular space] ⇌ 2-Oxoglutarate [periplasm] | several | - | - | -
ALAALAtex: D-alanyl-D-alanine (DalaDala) transport via diffusion (extracellular to periplasm) | D-Alanyl-D-alanine [extracellular space] ⇌ D-Alanyl-D-alanine [periplasm] | several | - | - | -
ANHGMtex: GlcNAc-anhMurNAc transport via diffusion (extracellular to periplasm) | N-Acetyl-D-glucosamine(anhydrous)N-Acetylmuramic acid [extracellular space] ⇌ N-Acetyl-D-glucosamine(anhydrous)N-Acetylmuramic acid [periplasm] | several | - | - | -
ARBtex: L-arabinose transport via diffusion (extracellular to periplasm) | L-Arabinose [extracellular space] ⇌ L-Arabinose [periplasm] | several | - | - | -
ASPtex: L-aspartate transport via diffusion (extracellular to periplasm) | L-Aspartate [extracellular space] ⇌ L-Aspartate [periplasm] | several | - | - | -
BUTtex: Butyrate transport via diffusion (extracellular to periplasm) | Butyrate (n-C4:0) [extracellular space] ⇌ Butyrate (n-C4:0) [periplasm] | several | - | WP_005218539.1 or WP_077390031.1 | -
CA2tex: Calcium (Ca+2) transport via diffusion (extracellular to periplasm) | Calcium [extracellular space] ⇌ Calcium [periplasm] | several | 3.6.3.8 | WP_005218539.1 or WP_077390031.1 | -
CD2tex: Cadmium (Cd+2) transport via diffusion (extracellular to periplasm) | Cadmium [extracellular space] ⇌ Cadmium [periplasm] | several | - | WP_005218539.1 or WP_077390031.1 | -
CLtex: Chloride (Cl-1) transport via diffusion (extracellular to periplasm) | Chloride [extracellular space] ⇌ Chloride [periplasm] | several | - | WP_005218539.1 or WP_077390031.1 | -
CO2tex: CO2 transport via diffusion (extracellular to periplasm) | CO2 [extracellular space] ⇌ CO2 [periplasm] | several | - | WP_005218539.1 or WP_077390031.1 | -
COBALT2tex: Cobalt (Co+2) transport via diffusion (extracellular to periplasm) | Co2+ [extracellular space] ⇌ Co2+ [periplasm] | several | - | WP_005218539.1 or WP_077390031.1 | -
CU2tex: Copper (Cu+2) transport via diffusion (extracellular to periplasm) | Cu2+ [extracellular space] ⇌ Cu2+ [periplasm] | several | - | WP_005218539.1 or WP_077390031.1 | -
DALAtex: D-Alanine transport via diffusion (extracellular to periplasm) | D-Alanine [extracellular space] ⇌ D-Alanine [periplasm] | several | - | - | -
D_LACtex: D-lactate transport via diffusion (extracellular to periplasm) | D-Lactate [extracellular space] ⇌ D-Lactate [periplasm] | several | - | - | -
ETOHtex: Ethanol transport via diffusion (extracellular to periplasm) | Ethanol [extracellular space] ⇌ Ethanol [periplasm] | several | - | WP_005218539.1 or WP_077390031.1 | -
FE3tex: Iron (III) transport via diffusion (extracellular to periplasm) | Fe3+ [extracellular space] ⇌ Fe3+ [periplasm] | several | - | WP_005218539.1 or WP_077390031.1 | -
FORtex: Formate transport via diffusion (extracellular to periplasm) | Formate [extracellular space] ⇌ Formate [periplasm] | several | - | WP_005218539.1 or WP_077390031.1 | -
FUMtex: Fumarate transport via diffusion (extracellular to periplasm) | Fumarate [extracellular space] ⇌ Fumarate [periplasm] | several | - | - | -
GLCURtex: D-glucuronat transport via diffusion (extracellular to periplasm) | D-Glucuronate [extracellular space] ⇌ D-Glucuronate [periplasm] | several | - | WP_005218539.1 or WP_077390031.1 | -
GLNtex: L-glutamine transport via diffusion (extracellular to periplasm) | L-Glutamine [extracellular space] ⇌ L-Glutamine [periplasm] | several | - | - | -
GLYCtex: Glycerol transport via diffusion (extracellular to periplasm) | Glycerol [extracellular space] ⇌ Glycerol [periplasm] | several | - | WP_005218539.1 or WP_077390031.1 | -
H2Otex: H2O transport via diffusion (extracellular to periplasm) | H2O [extracellular space] ⇌ H2O [periplasm] | several | - | WP_005218539.1 or WP_077390031.1 (can also be spontaneous) | -
H2tex: Hydrogen transport via diffusion (extracellular to periplasm) | H2 [extracellular space] ⇌ H2 [periplasm] | several | - | WP_005218539.1 or WP_077390031.1 | -
Htex: Proton transport via diffusion (extracellular to periplasm) | H+ [extracellular space] ⇌ H+ [periplasm] | several | - | WP_005218539.1 or WP_077390031.1 | -
HYXNtex: Hypoxanthine transport via diffusion (extracellular to periplasm) | Hypoxanthine [extracellular space] ⇌ Hypoxanthine [periplasm] | several | - | WP_005218539.1 or WP_077390031.1 | -
ILEtex: L-isoleucine transport via diffusion (extracellular to periplasm) | L-Isoleucine [extracellular space] ⇌ L-Isoleucine [periplasm] | several | - | WP_005218539.1 or WP_077390031.1 | -
Ktex: Potassium transport via diffusion (extracellular to periplasm) | Potassium [extracellular space] ⇌ Potassium [periplasm] | several | - | WP_005218539.1 or WP_077390031.1 | -
LEUtex: L-leucine transport via diffusion (extracellular to periplasm) | L-Leucine [extracellular space] ⇌ L-Leucine [periplasm] | several | - | WP_005218539.1 or WP_077390031.1 | -
L_LACtex: L-lactate transport via diffusion (extracellular to periplasm) | L-Lactate [extracellular space] ⇌ L-Lactate [periplasm] | several | - | - | -
LYStex: L-lysine transport via diffusion (extracellular to periplasm) | L-Lysine [extracellular space] ⇌ L-Lysine [periplasm] | several | - | WP_005218539.1 or WP_077390031.1 | -
MALtex: Malate transport via diffusion (extracellular to periplasm) | L-Malate [extracellular space] ⇌ L-Malate [periplasm] | several | - | - | -
MEOHtex: Methanol transport via diffusion (extracellular to periplasm) | Methanol [extracellular space] ⇌ Methanol [periplasm] | several | - | WP_005218539.1 or WP_077390031.1 | -
MG2tex: Magnesium (Mg+2) transport via diffusion (extracellular to periplasm) | Magnesium [extracellular space] ⇌ Magnesium [periplasm] | several | - | WP_005218539.1 or WP_077390031.1 | -
MNtex: Manganese (Mn+2) transport via diffusion (extracellular to periplasm) | Mn2+ [extracellular space] ⇌ Mn2+ [periplasm] | several | - | WP_005218539.1 or WP_077390031.1 | -
NAtex: Sodium transport via diffusion (extracellular to periplasm) | Sodium [extracellular space] ⇌ Sodium [periplasm] | several | - | WP_005218539.1 or WP_077390031.1 | -
NH4tex: Ammonia transport via diffusion (extracellular to periplasm) | Ammonium [extracellular space] ⇌ Ammonium [periplasm] | several | - | WP_005218539.1 or WP_077390031.1 (can also be spontaneous) | -
NI2tex: Nickel transport via diffusion (extracellular to periplasm) | Nickel [extracellular space] ⇌ Nickel [periplasm] | several | - | WP_005218539.1 or WP_077390031.1 | -
NO2tex: Nitrite transport via diffusion (extracellular to periplasm) | Nitrite [extracellular space] ⇌ Nitrite [periplasm] | several | - | WP_005218539.1 or WP_077390031.1 | -
NO3tex: Nitrate transport via diffusion (extracellular to periplasm) | Nitrate [extracellular space] ⇌ Nitrate [periplasm] | several | - | WP_005218539.1 or WP_077390031.1 | -
OAAtex: Oxaloacetate transport via diffusion extracellular to periplasm | Oxaloacetate [extracellular space] ⇌ Oxaloacetate [periplasm] | several | 5.3.2.2 | - | -
OCTAtex: Octanoate transport via diffusion (extracellular to periplasm) | Octanoate (n-C8:0) [extracellular space] ⇌ Octanoate (n-C8:0) [periplasm] | several | - | - | -
OROTtex: Orotate transport via diffusion (extracellular to periplasm) | Orotate [extracellular space] ⇌ Orotate [periplasm] | several | - | - | -
PItex: Phosphate transport via diffusion (extracellular to periplasm) | Phosphate [extracellular space] ⇌ Phosphate [periplasm] | several | - | WP_005218539.1 or WP_077390031.1 | -
PPAtex: Propionate transport via diffusion | Propionate (n-C3:0) [extracellular space] ⇌ Propionate (n-C3:0) [periplasm] | several | - | WP_005218539.1 or WP_077390031.1 | -
PTRCtex: Putrescine transport via diffusion (extracellular to periplasm) | Putrescine [extracellular space] ⇌ Putrescine [periplasm] | several | - | - | -
PYRtex: Pyruvate transport via diffusion (extracellular to periplasm) | Pyruvate [extracellular space] ⇌ Pyruvate [periplasm] | several | - | WP_005218539.1 or WP_077390031.1 | -
SO4tex: Sulfate transport via diffusion (extracellular to periplasm) | Sulfate [extracellular space] ⇌ Sulfate [periplasm] | several | - | WP_005218539.1 or WP_077390031.1 | -
SPMDtex: Spermidine transport via diffusion (extracellular to periplasm) | Spermidine [extracellular space] ⇌ Spermidine [periplasm] | several | - | - | -
TAURtex: Taurine transport via diffusion (extracellular to periplasm) | Taurine [extracellular space] ⇌ Taurine [periplasm] | several | - | WP_005218539.1 or WP_077390031.1 | -
VALtex: L-valine transport via diffusion (extracellular to periplasm) | L-Valine [extracellular space] ⇌ L-Valine [periplasm] | several | - | WP_005218539.1 or WP_077390031.1 | -
Zn2tex: Zinc (Zn+2) transport via diffusion (extracellular to periplasm) | Zinc [extracellular space] ⇌ Zinc [periplasm] | several | - | WP_005218539.1 or WP_077390031.1 | -

Genes: WP_005218539.1, WP_077390031.1